A KEGG organism pathway
Organism: Yersinia pestis Shasta (Prokaryotes > Bacteria > Enterobacteria > Yersinia)
The steps and any description are KEGG's general ones. This genome's genes are matched to them by orthology.

## Reactions
  1-Hydroxymethylnaphthalene => 1-Naphthaldehyde. 1-Hydroxymethylnaphthalene + NAD+ <=> 1-Naphthaldehyde + NADH + H+ (R06917, EC 1.1.1.1). Catalysed by S-(hydroxymethyl)glutathione dehydrogenase / alcohol dehydrogenase: BZ15_2051; acetaldehyde dehydrogenase / alcohol dehydrogenase: adhE (BZ15_1359); alcohol dehydrogenase: fucO (BZ15_3246).
  (2-Naphthyl)methanol => 2-Naphthaldehyde. (2-Naphthyl)methanol + NAD+ <=> 2-Naphthaldehyde + NADH + H+ (R06927, EC 1.1.1.1). Catalysed by S-(hydroxymethyl)glutathione dehydrogenase / alcohol dehydrogenase: BZ15_2051; acetaldehyde dehydrogenase / alcohol dehydrogenase: adhE; alcohol dehydrogenase: fucO.

Name of this pathway: Naphthalene degradation - Yersinia pestis Shasta
KEGG pathway ypv00626
Class: Metabolism > Xenobiotics biodegradation and metabolism
